Path2Models BMID000000140250: Streptomycin biosynthesis
Organism: Bacillus anthracis str. Sterne
8 reactions and 8 genes.
The model assigns no subsystems; reactions are grouped by the KEGG pathway of their KEGG reaction, so a group may be only a fragment of its pathway. Arrows are two-way because the pipeline did not curate directions.

reaction | equation | compartment | EC | gene rule | PMID
ATP:D-glucose 6-phosphotransferase | H(+) + beta-D-glucose 6-phosphate(2-) + ADP <=> ATP + D-glucopyranose | intracellular | 2.7.1.1, 2.7.1.2 | BAS4165 | -
1D-myo-Inositol 3-phosphate phosphohydrolase | H2O + 1D-myo-inositol 3-phosphate(2-) <=> myo-inositol + phosphate | intracellular | 3.1.3.25 | BAS3870 | -
myo-Inositol:NAD+ 2-oxidoreductase | H(+) + NADH(2-) + 2,4,6/3,5-pentahydroxycyclohexanone <=> myo-inositol + NAD(+) | intracellular | 1.1.1.18 | BAS2332 | -
dTDP-6-deoxy-L-talose:NADP+ 4-oxidoreductase | H(+) + dTDP-4-dehydro-6-deoxy-L-mannose(2-) + NADPH <=> NADP(+) + dTDP-6-deoxy-beta-L-mannose | intracellular | 1.1.1.133, 1.1.1.134 | BAS1138 | -
dTDP-4-dehydro-6-deoxy-D-glucose 3,5-epimerase | dTDP-4-dehydro-6-deoxy-L-mannose(2-) <=> dTDP-4-dehydro-6-deoxy-alpha-D-glucose | intracellular | 5.1.3.13 | BAS1136 | -
dTDPglucose 4,6-hydro-lyase | H2O + dTDP-4-dehydro-6-deoxy-alpha-D-glucose <=> dTDP-alpha-D-glucose | intracellular | 4.2.1.46 | BAS1137 | -
dTTP:alpha-D-glucose-1-phosphate thymidylyltransferase | H(+) + diphosphate(3-) + dTDP-alpha-D-glucose <=> H(+) + dTTP(3-) + alpha-D-glucose 1-phosphate(2-) | intracellular | 2.7.7.24, 2.7.7.33 | BAS1135 | -
alpha-D-Glucose 1-phosphate 1,6-phosphomutase | beta-D-glucose 6-phosphate(2-) <=> alpha-D-glucose 1-phosphate(2-) | intracellular | 5.4.2.2, 5.4.2.5 | BAS4790 | -